Gut microbiome atlas model msp_1040c: Phenylalanine, tyrosine and tryptophan biosynthesis
Organism: Colibacter massiliensis (metagenomic species pangenome msp_1040c)
12 reactions.
The model file names no subsystems; reactions are grouped by the subsystem or pathway that their identifiers have in BiGG, VMH, KEGG or MetaCyc, so a group may be only a fragment of its pathway.

reaction | equation | compartment | EC | gene rule | PMID
rxn01270: L-Aspartate:2-oxoglutarate aminotransferase | Oxaloacetate + Pretyrosine <=> L-Aspartate + Prephenate | cytosol | 2.6.1.57, 2.6.1.78 | - | -
rxn01268: Prephenate:NAD+ oxidoreductase(decarboxylating) | NAD + Prephenate => NADH + CO2 + p-hydroxyphenylpyruvate | cytosol | 1.3.1.12, 1.3.1.43, 1.3.1.52 | - | -
rxn01332: Phosphoenolpyruvate:D-erythrose-4-phosphate | H2O + Phosphoenolpyruvate + D-Erythrose4-phosphate => Phosphate + H+ + DAHP | cytosol | 2.5.1.54, 4.1.2.15 | - | -
rxn02212: 2-Dehydro-3-deoxy-D-arabino-heptonate 7-phosphate phosphate-lyase | DAHP => Phosphate + H+ + 5-Dehydroquinate | cytosol | 4.2.3.4, 4.6.1.3 | - | -
rxn02213: 3-Dehydroquinate hydro-lyase | 5-Dehydroquinate => H2O + 3-Dehydroshikimate | cytosol | 4.2.1.10 | - | -
rxn01739: ATP:shikimate 3-phosphotransferase | ATP + Shikimate => ADP + 3-phosphoshikimate | cytosol | 2.7.1.71 | - | -
rxn02476: Phosphoenolpyruvate:3-phosphoshikimate | Phosphoenolpyruvate + 3-phosphoshikimate <=> Phosphate + H+ + 5-O--1-Carboxyvinyl-3-phosphoshikimate | cytosol | 2.5.1.19 | - | -
rxn01255: 5-O-(1-Carboxyvinyl)-3-phosphoshikimate phosphate-lyase | 5-O--1-Carboxyvinyl-3-phosphoshikimate => Phosphate + H+ + Chorismate | cytosol | 4.2.3.5 | - | -
rxn00726: Chorismate pyruvate-lyase (amino-accepting) | NH3 + Chorismate => H2O + Pyruvate + H+ + Anthranilate | cytosol | 4.1.3.27 | - | -
rxn00791: N-(5-Phospho-D-ribosyl)anthranilate:pyrophosphate | Anthranilate + PRPP => PPi + N-5-phosphoribosyl-anthranilate | cytosol | 2.4.2.18 | - | -
rxn00727: Chorismate pyruvate-lyase (amino-accepting) | L-Glutamine + Chorismate => Pyruvate + L-Glutamate + H+ + Anthranilate | cytosol | 4.1.3.27 | - | -
rxn01256: Chorismate pyruvatemutase | Chorismate => Prephenate | cytosol | 5.4.99.5 | - | -